A KEGG organism pathway
Organism: Selenomonas sp. oral taxon 478 (Prokaryotes > Bacteria > other Bacillota > Selenomonas)
Genes are placed on KEGG's reference pathway by orthology. The organism may not use every step.

[Reaction sequence 1 (genes listed for only part of it)]
Step 1: CO2 + D-Ribulose 1,5-bisphosphate => 3-Phospho-D-glycerate. Reaction R00024. No gene is listed for this step.
Step 2: 3-Phospho-D-glycerate => 3-Phospho-D-glyceroyl phosphate. ATP + 3-Phospho-D-glycerate <=> ADP + 3-Phospho-D-glyceroyl phosphate (R01512, EC 2.7.2.3). Catalysed by phosphoglycerate kinase: pgk (ADJ74_01285).
Step 3: 3-Phospho-D-glyceroyl phosphate => D-Glyceraldehyde 3-phosphate. D-Glyceraldehyde 3-phosphate + Orthophosphate + NAD+ <=> 3-Phospho-D-glyceroyl phosphate + NADH + H+ (R01061, EC 1.2.1.12). Catalysed by glyceraldehyde 3-phosphate dehydrogenase (phosphorylating): ADJ74_01290.
Step 4: D-Glyceraldehyde 3-phosphate <=> Glycerone phosphate (R01015, EC 5.3.1.1). Catalysed by triosephosphate isomerase (TIM): ADJ74_01280.
Step 5: D-Glyceraldehyde 3-phosphate + Glycerone phosphate => D-Fructose 1,6-bisphosphate. D-Fructose 1,6-bisphosphate <=> Glycerone phosphate + D-Glyceraldehyde 3-phosphate (R01068, EC 4.1.2.13). Catalysed by fructose-bisphosphate aldolase, class I: ADJ74_03435; fructose-bisphosphate aldolase, class II: ADJ74_10050.
Step 6: D-Fructose 1,6-bisphosphate => D-Fructose 6-phosphate. D-Fructose 1,6-bisphosphate + H2O <=> D-Fructose 6-phosphate + Orthophosphate (R00762, EC 3.1.3.11). Catalysed by fructose-1,6-bisphosphatase III: ADJ74_07160.
Step 7: D-Fructose 6-phosphate + D-Glyceraldehyde 3-phosphate <=> D-Erythrose 4-phosphate + D-Xylulose 5-phosphate (R01067, EC 2.2.1.1). Catalysed by transketolase: ADJ74_01365, ADJ74_10060, ADJ74_10065.
Step 8: D-Erythrose 4-phosphate + Glycerone phosphate => Sedoheptulose 1,7-bisphosphate. Sedoheptulose 1,7-bisphosphate <=> Glycerone phosphate + D-Erythrose 4-phosphate (R01829, EC 4.1.2.13). Catalysed by fructose-bisphosphate aldolase, class I: ADJ74_03435; fructose-bisphosphate aldolase, class II: ADJ74_10050.
Step 9: From the product of step 7: D-Erythrose 4-phosphate + D-Fructose 6-phosphate => Sedoheptulose 7-phosphate + D-Glyceraldehyde 3-phosphate. Reaction R08575. No gene is listed for this step.
Step 10: From the product of step 8: Sedoheptulose 1,7-bisphosphate => Sedoheptulose 7-phosphate. Reaction R01845. No gene is listed for this step.
Step 11: Sedoheptulose 7-phosphate + D-Glyceraldehyde 3-phosphate <=> D-Ribose 5-phosphate + D-Xylulose 5-phosphate (R01641, EC 2.2.1.1). Catalysed by transketolase: ADJ74_01365, ADJ74_10060, ADJ74_10065.
Step 12: D-Ribose 5-phosphate <=> D-Ribulose 5-phosphate (R01056, EC 5.3.1.6). Catalysed by ribose 5-phosphate isomerase B: ADJ74_07410.
Step 13: From the product of step 11: D-Xylulose 5-phosphate => D-Ribulose 5-phosphate. D-Ribulose 5-phosphate <=> D-Xylulose 5-phosphate (R01529, EC 5.1.3.1). Catalysed by ribulose-phosphate 3-epimerase: ADJ74_08140.
Step 14: D-Ribulose 5-phosphate => D-Ribulose 1,5-bisphosphate. Reaction R01523. No gene is listed for this step.

[Further reactions]
Oxaloacetate => (S)-Malate. (S)-Malate + NAD+ <=> Oxaloacetate + NADH + H+ (R00342, EC 1.1.1.37). Catalysed by malate dehydrogenase: ADJ74_09195.
Oxaloacetate => Phosphoenolpyruvate. ATP + Oxaloacetate <=> ADP + Phosphoenolpyruvate + CO2 (R00341, EC 4.1.1.49). Catalysed by phosphoenolpyruvate carboxykinase (ATP): ADJ74_06800.

The pathway described above: Carbon fixation in photosynthetic organisms - Selenomonas sp. oral taxon 478
KEGG pathway sele00710
Class: Metabolism > Energy metabolism
